# Carbon fixation in photosynthetic organisms - Chlamydia psittaci 01DC12
KEGG pathway cpsd00710
Organism: Chlamydia psittaci 01DC12 (Prokaryotes > Bacteria > Chlamydiota > Chlamydia)
Genes are placed on KEGG's reference pathway by orthology. The organism may not use every step.
Class: Metabolism > Energy metabolism

Reductive pentose phosphate cycle (Calvin cycle) (module M00165, partly present)
Step 1: CO2 + D-Ribulose 1,5-bisphosphate => 3-Phospho-D-glycerate. Reaction R00024. No gene is listed for this step.
Step 2: 3-Phospho-D-glycerate => 3-Phospho-D-glyceroyl phosphate. ATP + 3-Phospho-D-glycerate <=> ADP + 3-Phospho-D-glyceroyl phosphate (R01512, EC 2.7.2.3). Catalysed by phosphoglycerate kinase: pgk (BN356_0671).
Step 3: 3-Phospho-D-glyceroyl phosphate => D-Glyceraldehyde 3-phosphate. D-Glyceraldehyde 3-phosphate + Orthophosphate + NAD+ <=> 3-Phospho-D-glyceroyl phosphate + NADH + H+ (R01061, EC 1.2.1.12). Catalysed by glyceraldehyde 3-phosphate dehydrogenase (phosphorylating): gapA (BN356_1211).
Step 4: D-Glyceraldehyde 3-phosphate <=> Glycerone phosphate (R01015, EC 5.3.1.1). Catalysed by triosephosphate isomerase (TIM): tpiA (BN356_3111).
Step 5: D-Glyceraldehyde 3-phosphate + Glycerone phosphate => D-Fructose 1,6-bisphosphate. D-Fructose 1,6-bisphosphate <=> Glycerone phosphate + D-Glyceraldehyde 3-phosphate (R01068, EC 4.1.2.13). Catalysed by fructose-bisphosphate aldolase, class I: fbaB (BN356_4951).
Step 6: D-Fructose 1,6-bisphosphate => D-Fructose 6-phosphate. Reaction R00762. No gene is listed for this step.
Step 7: D-Fructose 6-phosphate + D-Glyceraldehyde 3-phosphate <=> D-Erythrose 4-phosphate + D-Xylulose 5-phosphate (R01067, EC 2.2.1.1). Catalysed by transketolase: BN356_8601.
Step 8: D-Erythrose 4-phosphate + Glycerone phosphate => Sedoheptulose 1,7-bisphosphate. Sedoheptulose 1,7-bisphosphate <=> Glycerone phosphate + D-Erythrose 4-phosphate (R01829, EC 4.1.2.13). Catalysed by fructose-bisphosphate aldolase, class I: fbaB.
Step 9: From the product of step 7: D-Erythrose 4-phosphate + D-Fructose 6-phosphate => Sedoheptulose 7-phosphate + D-Glyceraldehyde 3-phosphate. Sedoheptulose 7-phosphate + D-Glyceraldehyde 3-phosphate <=> D-Erythrose 4-phosphate + D-Fructose 6-phosphate (R08575, EC 2.2.1.2). Catalysed by transaldolase: talA (BN356_6771).
Step 10: From the product of step 8: Sedoheptulose 1,7-bisphosphate => Sedoheptulose 7-phosphate. Reaction R01845. No gene is listed for this step.
Step 11: Sedoheptulose 7-phosphate + D-Glyceraldehyde 3-phosphate <=> D-Ribose 5-phosphate + D-Xylulose 5-phosphate (R01641, EC 2.2.1.1). Catalysed by transketolase: BN356_8601.
Step 12: D-Ribose 5-phosphate <=> D-Ribulose 5-phosphate (R01056, EC 5.3.1.6). Catalysed by ribose 5-phosphate isomerase A: BN356_6241.
Step 13: From the product of step 11: D-Xylulose 5-phosphate => D-Ribulose 5-phosphate. D-Ribulose 5-phosphate <=> D-Xylulose 5-phosphate (R01529, EC 5.1.3.1). Catalysed by ribulose-phosphate 3-epimerase: BN356_5481.
Step 14: D-Ribulose 5-phosphate => D-Ribulose 1,5-bisphosphate. Reaction R01523. No gene is listed for this step.

Further reactions
* Oxaloacetate => (S)-Malate. (S)-Malate + NAD+ <=> Oxaloacetate + NADH + H+ (R00342, EC 1.1.1.37). Catalysed by malate dehydrogenase: BN356_7221.
